Cardiolipin Biosynthesis CL(18:2(9Z,12Z)/16:0/20:3(11Z,14Z,17Z)/20:2(11Z,14Z)) (SMP0216944)

Organism: Homo sapiens
Category: Metabolic

Summary
Cardiolipin (CL) is an important component of the inner mitochondrial membrane where it constitutes about 20% of the total lipid composition. It is essential for the optimal function of numerous enzymes that are involved in mitochondrial energy metabolism (Wikipedia). Cardiolipin biosynthesis occurs mainly in the mitochondria, but there also exists an alternative synthesis route for CDP-diacylglycerol that takes place in the endoplasmic reticulum. This second route may supplement this pathway. All membrane-localized enzymes are coloured dark green in the image. First, dihydroxyacetone phosphate (or glycerone phosphate) from glycolysis is used by the cytosolic enzyme glycerol-3-phosphate dehydrogenase [NAD(+)] to synthesize sn-glycerol 3-phosphate. Second, the mitochondrial outer membrane enzyme glycerol-3-phosphate acyltransferase esterifies an acyl-group to the sn-1 position of sn-glycerol 3-phosphate to form 1-acyl-sn-glycerol 3-phosphate (lysophosphatidic acid or LPA). Third, the enzyme 1-acyl-sn-glycerol-3-phosphate acyltransferase converts LPA into phosphatidic acid (PA or 1,2-diacyl-sn-glycerol 3-phosphate) by esterifying an acyl-group to the sn-2 position of the glycerol backbone. PA is then transferred to the inner mitochondrial membrane to continue cardiolipin synthesis. Fourth, magnesium-dependent phosphatidate cytidylyltransferase catalyzes the conversion of PA into CDP-diacylglycerol. Fifth, CDP-diacylglycerol--glycerol-3-phosphate 3-phosphatidyltransferase synthesizes phosphatidylglycerophosphate (PGP). Sixth, phosphatidylglycerophosphatase and protein-tyrosine phosphatase dephosphorylates PGP to form phosphatidylglycerol (PG). Last, cardiolipin synthase catalyzes the synthesis of cardiolipin by transferring a phosphatidyl group from a second CDP-diacylglycerol to PG. It requires a divalent metal cation cofactor.

References
PMID 16678169, PMID 21173190, PMID 22409430, PMID 16460752, PMID 24549054, PMID 7772607, PMID 14702039, PMID 17974005